Methane metabolism in Aeromonas schubertii
Subsystem of 652.6 (emmamglass/ProbioticsAndWomensHealth), a genome-scale metabolic model of Aeromonas schubertii. It holds 9 reactions and 17 genes.
The model file names no subsystems; reactions are grouped by the subsystem or pathway that their identifiers have in BiGG, VMH, KEGG or MetaCyc, so a group may be only a fragment of its pathway.
Gene identifiers with a prefix, such as dwd:DSCW_00820, appear to be sequence matches in KEGG and can belong to other species.

- CO2 + 3 H+ + Reducedferredoxin ⇌ CO + H2O + Oxidizedferredoxin in the cytosol. carbon-monoxide,water:ferredoxin oxidoreductase (EC 1.2.7.4), encoded by dwd:DSCW_00820 or mvn:Mevan_0811 or dca:Desca_0852 or mfe:Mefer_0882.
- H4MPT + L-Serine ⇌ 5,10-Methylenetetrahydromethanopterin + H2O + Glycine in the cytosol. 5,10-methylenetetrahydromethanopterin:glycine hydroxymethyltransferase (EC 2.1.2.-, 2.1.2.1), encoded by aji:C0Z10_10315 or asr:WL1483_809.
- Glycerone-phosphate + Glyceraldehyde3-phosphate ⇌ D-fructose-1,6-bisphosphate in the cytosol. Fructose-Bisphosphate Aldolase, Putative (EC 4.1.2.13), encoded by asr:WL1483_4196.
- D-fructose-1,6-bisphosphate + H2O ⇌ D-fructose-6-phosphate + Phosphate in the cytosol. Fructose-1,6-Bisphosphatase, Putative / D-Fructose-1,6-Bisphosphate 1-Phosphohydrolase, Putative / Fbpase, Putative (EC 3.1.3.11), encoded by asr:WL1483_2657 or asr:WL1483_2111.
- ATP + D-fructose-6-phosphate ⇌ ADP + H+ + D-fructose-1,6-bisphosphate in the cytosol. Phosphofructokinase (EC 2.7.1.11), encoded by asr:WL1483_3646.
- Coenzyme F420 + ATP + L-Glutamate → 5-O-({[(2S)-1-{[(1S)-1-carboxylato-4-{[(1S)-1-carboxylato-4-{[(1S)-1,3-dicarboxylatopropyl]amino}-4-oxobutyl]amino}-4-oxobutyl]amino}-1-oxopropan-2-yl]oxy}phosphinato)-1-deoxy-1-(8-hydroxy-2,4-dioxo-2H-pyrimido[4,5-b]quinolin-3-id-10(4H)-yl)-D-ribitol + ADP + Phosphate + H+ in the cytosol. L-glutamate:coenzyme gamma-F420-2 (ADP-forming) (EC 6.3.2.32), encoded by cman:A9D14_02485.
- Formylmethanofuran + H2O ⇌ Methanofuran + Formate in the cytosol. rxn07849 (EC 1.2.99.5), encoded by afu:AF_0433.
- Formate + NADP → NADPH + CO2 in the cytosol. Formate dehydrogenase (NADP+) (EC 1.17.1.10, 1.2.1.43), encoded by mfn:Ga0123462_0191 or mca:MCA0770 or daf:Desaf_1699 or dao:Desac_2111.
- 7,8-didemethyl-8-hydroxy-5-deazariboflavin + lactyl-(2)-diphospho-(5')-guanosine → 10-[(2S,3S,4R)-5-{[(1S)-1-carboxylatoethyl phosphonato]oxy}-2,3,4-trihydroxypentyl]-8-hydroxy- 2,4-dioxo-2H,3H,4H,10H-pyrimido[4,5-b]quinolin-3-ide + H+ + GMP in the cytosol. (2S)-Lactyl-2-Diphospho-5'-Guanosine:7,8-Didemethyl-8-Hydroxy-5-Deazariboflavin Lactylphosphotransferase (EC 2.7.8.28), encoded by shyd:CJD35_15475.

Genes: mfn:Ga0123462_0191, mca:MCA0770, daf:Desaf_1699, dao:Desac_2111, asr:WL1483_2657, asr:WL1483_2111, dwd:DSCW_00820, mvn:Mevan_0811, dca:Desca_0852, mfe:Mefer_0882, aji:C0Z10_10315, asr:WL1483_809, asr:WL1483_3646, asr:WL1483_4196, cman:A9D14_02485, afu:AF_0433, shyd:CJD35_15475